Arginine and proline metabolism in Acetivibrio thermocellus ATCC 27405
Subsystem of KBase model GCF_000015865.1, a genome-scale metabolic model of Acetivibrio thermocellus ATCC 27405. It holds 17 reactions and 12 genes.
The model file names no subsystems; reactions are grouped by the subsystem or pathway that their identifiers have in BiGG, VMH, KEGG or MetaCyc, so a group may be only a fragment of its pathway.

1. N2-Acetyl-L-ornithine:2-oxoglutarate aminotransferase (rxn01637_c0), EC 2.6.1.11
   2-Oxoglutarate + N-Acetylornithine <-> L-Glutamate + 2-Acetamido-5-oxopentanoate  (cytosol)
   Genes: CTHE_RS09680

2. ATP:L-glutamate 5-phosphotransferase (rxn00179_c0), EC 2.7.2.11
   ATP + L-Glutamate <-> ADP + L-Glutamyl 5-phosphate  (cytosol)
   Genes: proB

3. L-glutamate-5-semialdehyde:NADP+ 5-oxidoreductase (phosphorylating) (rxn02373_c0), EC 1.2.1.41
   NADPH + H+ + L-Glutamyl 5-phosphate -> NADP + Phosphate + L-Glutamate5-semialdehyde  (cytosol)
   Genes: CTHE_RS01365

4. L-glutamate 5-semialdehyde dehydratase (spontaneous) (rxn02374_c0)
   L-Glutamate5-semialdehyde -> H2O + H+ + 1-Pyrroline-5-carboxylate  (cytosol)

5. L-Proline:NADP+ 5-oxidoreductase (rxn00931_c0), EC 1.5.1.2
   NADP + L-Proline <-> NADPH + 2 H+ + 1-Pyrroline-5-carboxylate  (cytosol)
   Genes: proC

6. L-Proline:NAD+ 5-oxidoreductase (rxn00929_c0), EC 1.5.1.2
   NAD + L-Proline <-> NADH + 2 H+ + 1-Pyrroline-5-carboxylate  (cytosol)
   Genes: proC

7. Acetyl-CoA:L-glutamate N-acetyltransferase (rxn00192_c0), EC 2.3.1.1
   Acetyl-CoA + L-Glutamate -> CoA + H+ + N-Acetyl-L-glutamate  (cytosol)
   Genes: argJ

8. N2-Acetyl-L-ornithine:L-glutamate N-acetyltransferase (rxn01636_c0), EC 2.3.1.35
   L-Glutamate + N-Acetylornithine <-> Ornithine + N-Acetyl-L-glutamate  (cytosol)
   Genes: argJ

9. Carbamoyl-phosphate:L-ornithine carbamoyltransferase (rxn01019_c0), EC 2.1.3.3
   Ornithine + Carbamoylphosphate -> Phosphate + H+ + Citrulline  (cytosol)
   Genes: argF

10. ATP:N-acetyl-L-glutamate 5-phosphotransferase (rxn01917_c0), EC 2.7.2.8
   ATP + N-Acetyl-L-glutamate <-> ADP + n-acetylglutamyl-phosphate  (cytosol)
   Genes: argB

11. N-acetyl-L-glutamate-5-semialdehyde:NADP+ 5-oxidoreductase (phosphrylating) (rxn02465_c0), EC 1.2.1.38
   NADPH + H+ + n-acetylglutamyl-phosphate -> NADP + Phosphate + 2-Acetamido-5-oxopentanoate  (cytosol)
   Genes: argC

12. 4-Guanidinobutanamide amidohydrolase (rxn02275_c0), EC 3.5.1.4
   H2O + 4-Guanidinobutanamide -> NH3 + 4-Guanidinobutanoate  (cytosol)
   Genes: CTHE_RS12005

13. L-arginine carboxy-lyase (agmatine-forming) (rxn00405_c0), EC 4.1.1.19
   L-Arginine + H+ -> CO2 + Agmatine  (cytosol)
   Genes: CTHE_RS09955

14. Agmatine amidinohydrolase (rxn00858_c0), EC 3.5.3.11
   H2O + Agmatine -> Urea + Putrescine  (cytosol)
   Genes: speB

15. 4-Aminobutyraldehyde:NAD+ oxidoreductase (rxn01459_c0), EC 1.2.1.3
   H2O + NADP + 4-Aminobutanal -> NADPH + 2 H+ + GABA  (cytosol)
   Genes: CTHE_RS11640

16. 4-aminobutanal:NAD+ 1-oxidoreductase (rxn01851_c0), EC 1.2.1.-, 1.2.1.19, 1.2.1.3
   H2O + NAD + 4-Aminobutanal -> NADH + 2 H+ + GABA  (cytosol)
   Genes: CTHE_RS11640

17. 2,3-diketo-5-methylthio-1-phosphopentane degradation reaction (rxn08349_c0)
   3 H2O + 2 NAD + 2,3-diketo5-methylthio-1-phosphopentane -> 2 NADH + Phosphate + Formate + 4 H+ + 4-methylthio 2-oxobutyrate  (cytosol)